A KEGG organism pathway
Organism: Acidithiobacillus ferrooxidans ATCC 23270 (Prokaryotes > Bacteria > other Pseudomonadota > Acidithiobacillus)
Genes are placed on KEGG's reference pathway by orthology. The organism may not use every step.

Reaction sequence 1
1. UDP-glucose => UDP-glucuronate. UDP-glucose + H2O + 2 NAD+ <=> UDP-glucuronate + 2 NADH + 2 H+ (R00286, EC 1.1.1.22). Catalysed by UDPglucose 6-dehydrogenase: AFE_0618, AFE_1343, AFE_1405.
2. UDP-glucuronate <=> UDP-D-galacturonate (R01385, EC 5.1.3.6). Catalysed by UDP-glucuronate 4-epimerase: AFE_0609, AFE_1966.

Compounds on the reference map, across all species
Pyruvate; 2-Oxoglutarate; UDP-glucose; Ascorbate; GDP-mannose; myo-Inositol; UDP-glucuronate; D-Glucuronate; D-Arabinose; D-Xylulose 5-phosphate; L-Arabinose; D-Galacturonate; 2,5-Dioxopentanoate; L-Arabinonate; D-Tagaturonate; UDP-D-galacturonate; 3-Dehydro-L-gulonate; D-Arabinono-1,4-lactone; 5-Dehydro-4-deoxy-D-glucarate; 2-Dehydro-3-deoxy-L-arabinonate; L-Gulonate; D-Glucarate; D-Arabinonate; D-Galactarate; L-Gulono-1,4-lactone; Monodehydroascorbate; L-Ribulose 5-phosphate; L-Arabinono-1,4-lactone; L-Galactono-1,4-lactone; 2-Hydroxy-3-oxopropanoate; Threonate; L-Galactose; GDP-L-galactose; D-Glucuronolactone; beta-D-Glucuronoside; 3-Dehydro-L-threonate; L-xylo-Hexulonolactone; L-Xylulose 5-phosphate; 2-Dehydro-3-deoxy-D-xylonate; 2-Dehydro-3-deoxy-D-glucarate; 1-Phospho-alpha-D-galacturonate; (4R,5S)-4,5,6-Trihydroxy-2,3-dioxohexanoate; D-Glucuronate 1-phosphate; L-Xylonate; L-Lyxonate; Dehydroascorbate; Dehydro-D-arabinono-1,4-lactone; 3-Dehydro-L-gulonate 6-phosphate; L-Gulose; L-Gulose 1-phosphate; GDP-L-gulose; beta-L-Galactose 1-phosphate; L-Galactonate; L-Ascorbate 6-phosphate; D-Galactaro-1,5-lactone; D-Galactaro-1,4-lactone; L-Galactono-1,5-lactone

This pathway is Ascorbate and aldarate metabolism - Acidithiobacillus ferrooxidans ATCC 23270.
KEGG pathway afr00053
Class: Metabolism > Carbohydrate metabolism

Modules complete in this genome
  UDP-GlcA/GalA biosynthesis, UDP-Glc => UDP-GlcA => UDP-GalA (M00999)

Related pathways
  Citrate cycle (TCA cycle); Pentose and glucuronate interconversions; Fructose and mannose metabolism; Amino sugar and nucleotide sugar metabolism; Glyoxylate and dicarboxylate metabolism
